Reactions with no subsystem in Cryptobacterium curtum (strain ATCC 700683 / DSM 15641 / 12-3) (part 1 of 3)
Subsystem of Path2Models BMID000000140575, a genome-scale metabolic model of Cryptobacterium curtum (strain ATCC 700683 / DSM 15641 / 12-3). It holds 429 reactions and 226 genes.

1. hydrogen:ferredoxin oxidoreductase, EC 1.12.7.2, 1.12.99.-
   2 H(+) + reduced ferredoxin <-> oxidized ferredoxin + H2  (intracellular)
   Genes: Ccur_07230 or Ccur_07240 or Ccur_07260 or MetaCyc_GH4Z_98_MONOMER or MetaCyc_GH4Z_725_MONOMER or MetaCyc_GH4Z_726_MONOMER or MetaCyc_GH4Z_728_MONOMER or MetaCyc_GH4Z_857_MONOMER
   KEGG R00019

2. hydrogen:NAD+, ferredoxin oxidoreductase, EC 1.12.1.4
   5 H(+) + NADH(2-) + 2 reduced ferredoxin <-> 2 oxidized ferredoxin + NAD(+) + 2 H2  (intracellular)
   Genes: MetaCyc_GH4Z_98_MONOMER or MetaCyc_GH4Z_857_MONOMER
   KEGG R09508

3. MNXR61479_i, EC 1.2.7.2
   CO(2) + reduced ferredoxin + propanoyl-CoA <-> CoA + 2-oxobutanoate + oxidized ferredoxin  (intracellular)
   Genes: MetaCyc_GH4Z_256_MONOMER or MetaCyc_GH4Z_790_MONOMER or MetaCyc_GH4Z_791_MONOMER or MetaCyc_GH4Z_792_MONOMER or MetaCyc_GH4Z_838_MONOMER or MetaCyc_GH4Z_839_MONOMER

4. MNXR61480_i, EC 1.2.7.3
   CO(2) + 2 reduced ferredoxin + succinyl-CoA <-> CoA + 2 oxidized ferredoxin + 2-oxoglutarate  (intracellular)
   Genes: MetaCyc_GH4Z_793_MONOMER

5. 2-Oxoglutarate dehydrogenase complex, EC 1.2.1.52, 1.2.4.2, 1.8.1.4, 2.3.1.61
   CoA + 2-oxoglutarate + NAD(+) <-> NADH(2-) + CO(2) + succinyl-CoA(5-)  (intracellular)
   Genes: Ccur_07880 or Ccur_07890 or Ccur_07900 or Ccur_07910
   KEGG R08549

6. pyruvate:NAD+ 2-oxidoreductase (CoA-acetylating), EC 1.2.1.-, 1.2.1.51, 1.2.4.1, 1.8.1.4, 2.3.1.12
   CoA + pyruvate + NAD(+) <-> NADH(2-) + CO(2) + acetyl-CoA(4-)  (intracellular)
   Genes: Ccur_08360 or Ccur_08370 or Ccur_08380
   KEGG R00209

7. Acetyl-CoA:carbon-dioxide ligase (ADP-forming), EC 6.4.1.2
   acetyl-CoA(4-) + Carboxybiotin-carboxyl-carrier protein <-> malonyl-CoA(5-) + Holo-[carboxylase]  (intracellular)
   Genes: Ccur_01970 or Ccur_01980 or Ccur_05230 or Ccur_11100
   KEGG R04386

8. biotin-carboxyl-carrier-protein:carbon-dioxide ligase (ADP-forming), EC 6.3.4.14
   ATP + bicarbonate + Holo-[carboxylase] <-> Carboxybiotin-carboxyl-carrier protein + ADP + phosphate  (intracellular)
   Genes: Ccur_01970 or Ccur_05230 or Ccur_01980 or Ccur_11100
   KEGG R04385

9. MNXR61852_i, EC 6.4.1.2
   H(+) + ADP + phosphate + malonyl-CoA <-> acetyl-CoA(4-) + ATP + bicarbonate  (intracellular)
   Genes: MetaCyc_GH4Z_199_MONOMER or MetaCyc_GH4Z_524_MONOMER

10. R07641, EC 6.3.4.16, 6.3.5.5
   2 H(+) + carbamoyl phosphate(2-) + 2 ADP + phosphate <-> NH4(+) + 2 ATP + bicarbonate  (intracellular)
   KEGG R07641

11. MNXR6776_i, EC 4.1.1.31
   oxaloacetate + phosphate <-> bicarbonate + phosphoenolpyruvate  (intracellular)

12. MNXR20175_i, EC 6.3.4.14
   H(+) + a carboxylated-biotinylated [BCCP dimer] + ADP + phosphate <-> ATP + bicarbonate + a biotinylated [BCCP dimer]  (intracellular)
   Genes: MetaCyc_GH4Z_198_MONOMER or MetaCyc_GH4Z_525_MONOMER

13. MNXR22800_i
   2 a biotinylated [BCCP monomer] <-> a biotinylated [BCCP dimer]  (intracellular)

14. MNXR63875_i, EC 6.4.1.2
   a biotinylated [BCCP dimer] + malonyl-CoA <-> a carboxylated-biotinylated [BCCP dimer] + acetyl-CoA(4-)  (intracellular)
   Genes: MetaCyc_GH4Z_199_MONOMER or MetaCyc_GH4Z_524_MONOMER or MetaCyc_GH4Z_1113_MONOMER

15. MNXR63000_i
   H(+) + CoA + H2O + N-acetylglutaminylglutamine <-> acetyl-CoA(4-) + 2 L-glutamine zwitterion  (intracellular)

16. MNXR63950_i, EC 2.3.1.16, 2.3.1.n11
   CoA + 3-oxo-5,6-dehydrosuberyl-CoA <-> acetyl-CoA(4-) + 2,3-dehydroadipyl-CoA  (intracellular)

17. MNXR63951_i, EC 4.2.1.17
   H2O + 2,3-dehydroadipyl-CoA <-> 3-hydroxyadipyl-CoA  (intracellular)
   Genes: MetaCyc_GH4Z_1403_MONOMER

18. MNXR63213_i, EC 2.3.1.174
   CoA + 3-oxoadipyl-CoA(5-) <-> acetyl-CoA(4-) + succinyl-CoA  (intracellular)

19. MNXR64155_i, EC 2.8.3.5
   acetoacetate + succinyl-CoA <-> succinate(2-) + acetoacetyl-CoA  (intracellular)

20. MNXR61626_i, EC 1.1.1.157
   H(+) + NADPH + acetoacetyl-CoA <-> (S)-3-hydroxybutanoyl-CoA(4-) + NADP(+)  (intracellular)
   Genes: MetaCyc_GH4Z_371_MONOMER

21. MNXR62429_i, EC 1.1.1.35
   H(+) + NADH(2-) + acetoacetyl-CoA <-> (S)-3-hydroxybutanoyl-CoA(4-) + NAD(+)  (intracellular)

22. RXN-13158.c, EC 1.1.1.85
   NAD(+) + (2R,3S)-3-isopropylmalate(2-) <-> NADH(2-) + CO(2) + 4-methyl-2-oxopentanoate  (intracellular)
   Genes: Ccur_04390 or MetaCyc_GH4Z_441_MONOMER
   KEGG R10052

23. 2-oxoglutarate:[dihydrolipoyllysine-residue succinyltransferase]-lipoyllysine 2-oxidoreductase (decarboxylating, acceptor-succinylating), EC 1.2.4.2
   2 H(+) + 2-oxoglutarate + Enzyme N6-(lipoyl)lysine <-> CO(2) + [Dihydrolipoyllysine-residue succinyltransferase] S-succinyldihydrolipoyllysine  (intracellular)
   Genes: Ccur_07880 or Ccur_07890 or Ccur_07900 or Ccur_07910
   KEGG R01700

24. R09094
   H(+) + formate <-> CO(2) + H2  (intracellular)
   Genes: Ccur_00220 or Ccur_00920 or Ccur_11260 or Ccur_11270 or Ccur_11280 or MetaCyc_GH4Z_96_MONOMER
   KEGG R09094

25. R03758, EC 1.1.1.103
   2 H(+) + L-2-amino-3-oxobutanoate <-> ammonioacetone + CO(2)  (intracellular)
   KEGG R03758

26. MNXR63289_i
   H(+) + 2-acetyllactate + an oxidized electron acceptor <-> CO(2) + butane-2,3-dione + AH2  (intracellular)

27. succinate:acceptor oxidoreductase, EC 1.3.99.1
   AH2 + fumarate(2-) <-> succinate(2-) + an oxidized electron acceptor  (intracellular)
   Genes: Ccur_01540 or Ccur_06180 or Ccur_06190 or Ccur_10160 or Ccur_11650 or Ccur_13430 or Ccur_13640 or MetaCyc_GH4Z_155_MONOMER or MetaCyc_GH4Z_176_MONOMER or MetaCyc_GH4Z_620_MONOMER or MetaCyc_GH4Z_621_MONOMER or MetaCyc_GH4Z_866_MONOMER or MetaCyc_GH4Z_1001_MONOMER or MetaCyc_GH4Z_1249_MONOMER or MetaCyc_GH4Z_1346_MONOMER or MetaCyc_GH4Z_1357_MONOMER
   KEGG R00412

28. formate:acceptor oxidoreductase, EC 1.1.99.33
   H(+) + formate + an oxidized electron acceptor <-> CO(2) + AH2  (intracellular)
   Genes: MetaCyc_GH4Z_23_MONOMER or MetaCyc_GH4Z_93_MONOMER or MetaCyc_GH4Z_1129_MONOMER or MetaCyc_GH4Z_1131_MONOMER
   KEGG R09481

29. hydrogen:(acceptor) oxidoreductase, EC 1.12.1.2, 1.12.2.1, 1.12.99.6
   AH2 <-> an oxidized electron acceptor + H2  (intracellular)
   Genes: MetaCyc_GH4Z_98_MONOMER or MetaCyc_GH4Z_857_MONOMER
   KEGG R07182

30. ammonia:acceptor oxidoreductase, EC 1.7.99.1
   AH2 + hydroxylamine <-> NH4(+) + H2O + an oxidized electron acceptor  (intracellular)
   Genes: MetaCyc_GH4Z_109_MONOMER
   KEGG R00284

31. MNXR57578_i, EC 4.1.99.19
   2 H(+) + 2-iminoacetate + 5'-deoxyadenosine + L-methionine zwitterion + 4-methylphenol + an oxidized electron acceptor <-> S-adenosyl-L-methionine + AH2 + L-tyrosine zwitterion  (intracellular)

32. MNXR62680_i, EC 1.3.99.-
   AH2 + (2E)-3-[(3aS,4S,5R,7aS)-5-hydroxy-7a-methyl-1-oxo-octahydro-1H-inden-4-yl]prop-2-enoyl-CoA <-> 5-hydroxy-3-[(3aS,4S,5R,7aS)-7a-methyl-1,5-dioxo-octahydro-1H-inden-4-yl]propanoyl-CoA + an oxidized electron acceptor  (intracellular)

33. MNXR22342_i, EC 1.1.1.145
   H(+) + NADPH + 3-[(3aS,4S,7aS)-7a-methyl-1,5-dioxo-octahydro-1H-inden-4-yl]propanoyl-CoA <-> 5-hydroxy-3-[(3aS,4S,5R,7aS)-7a-methyl-1,5-dioxo-octahydro-1H-inden-4-yl]propanoyl-CoA + NADP(+)  (intracellular)

34. reduced-riboflavin:NADP+ oxidoreductase, EC 1.5.1.30, 1.5.1.41
   2 H(+) + riboflavin + NADPH <-> H(+) + reduced riboflavin + NADP(+)  (intracellular)
   Genes: MetaCyc_GH4Z_493_MONOMER
   KEGG R05707

35. hydrogen:NADP+ oxidoreductase, EC 1.12.1.2, 1.12.1.3
   H(+) + NADPH <-> NADP(+) + H2  (intracellular)
   Genes: MetaCyc_GH4Z_98_MONOMER or MetaCyc_GH4Z_857_MONOMER
   KEGG R07181

36. Hydrogen:NAD+ oxidoreductase, EC 1.12.1.2, 1.8.1.15
   H(+) + NADH(2-) <-> NAD(+) + H2  (intracellular)
   Genes: MetaCyc_GH4Z_98_MONOMER or MetaCyc_GH4Z_857_MONOMER
   KEGG R00700

37. MNXR62576_i
   2 H(+) + a reduced hydrogenase 3 <-> an oxidized hydrogenase 3 + H2  (intracellular)
   Genes: MetaCyc_GH4Z_98_MONOMER or MetaCyc_GH4Z_857_MONOMER

38. MNXR22038_i
   H(+) + a reduced hydrogenase 3 + CO(2) <-> an oxidized hydrogenase 3 + formate  (intracellular)
   Genes: MetaCyc_GH4Z_23_MONOMER or MetaCyc_GH4Z_93_MONOMER or MetaCyc_GH4Z_1129_MONOMER or MetaCyc_GH4Z_1131_MONOMER

39. MNXR22734_i, EC 6.3.4.3
   ADP + an N10-formyl-tetrahydrofolate + phosphate <-> a tetrahydrofolate-glutamate + ATP + formate  (intracellular)
   Genes: MetaCyc_GH4Z_226_MONOMER

40. MNXR20824_i, EC 3.5.4.n2
   H2O + GTP <-> H(+) + diphosphate(3-) + 7,8-dihydro-D-neopterin 2',3'-cyclic phosphate(1-) + formate  (intracellular)
   Genes: MetaCyc_GH4Z_391_MONOMER

41. glycinamide ribonucleotide transformylase, EC 2.1.2.-
   H(+) + N(2)-formyl-N(1)-(5-phospho-D-ribosyl)glycinamide(2-) + ADP + phosphate <-> ATP + formate + N(1)-(5-phospho-D-ribosyl)glycinamide(1-)  (intracellular)
   KEGG R06974

42. MNXR57577_i, EC 4.1.99.17
   3 H(+) + 5'-deoxyadenosine + formate + L-methionine zwitterion + 4-amino-2-methyl-5-phosphonatomethylpyrimidine(2-) + carbon monoxide <-> S-adenosyl-L-methionine + 5-amino-1-(5-phosphonato-D-ribosyl)imidazol-3-ium  (intracellular)

43. MNXR20781_i, EC 1.97.1.-
   S-adenosyl-L-methionine + an inactive ribonucleoside triphosphate reductase <-> an active ribonucleoside triphosphate reductase + 5'-deoxyadenosine + L-methionine zwitterion  (intracellular)
   Genes: MetaCyc_GH4Z_245_MONOMER

44. MNXR61744_i, EC 3.4.11.18
   H2O + a protein with N-terminal methionine <-> L-methionine zwitterion + a peptide  (intracellular)
   Genes: MetaCyc_GH4Z_19_MONOMER

45. MNXR24120_i, EC 2.4.99.17
   2 H(+) + an epoxyqueuosine34 in tRNA + adenine + L-methionine zwitterion <-> a 7-aminomethyl-7-deazaguanosine34 in tRNA + S-adenosyl-L-methionine  (intracellular)
   Genes: MetaCyc_GH4Z_1265_MONOMER

46. MNXR63854_i, EC 2.4.2.29
   7-ammoniomethyl-7-deazaguanine + a guanine34 in tRNA <-> a 7-aminomethyl-7-deazaguanosine34 in tRNA + guanine  (intracellular)
   Genes: MetaCyc_GH4Z_1262_MONOMER

47. MNXR24172_i, EC 3.2.2.1
   H2O + guanosine <-> aldehydo-D-ribose + guanine  (intracellular)
   Genes: MetaCyc_GH4Z_444_MONOMER

48. MNXR24255_i
   beta-D-ribose <-> aldehydo-D-ribose  (intracellular)

49. MNXR37246_i, EC 3.2.2.1
   H2O + purine ribonucleoside <-> aldehydo-D-ribose + purine nucleobase  (intracellular)
   Genes: MetaCyc_GH4Z_444_MONOMER

50. MNXR24171_i, EC 3.2.2.1
   H2O + xanthosine <-> aldehydo-D-ribose + 9H-xanthine  (intracellular)
   Genes: MetaCyc_GH4Z_444_MONOMER

51. MNXR20463_i, EC 3.2.2.2
   H2O + inosine <-> aldehydo-D-ribose + hypoxanthine  (intracellular)

52. MNXR6175_i, EC 3.2.2.3
   H2O + uridine <-> uracil + aldehydo-D-ribose  (intracellular)

53. MNXR5507_i, EC 3.2.2.-
   H2O + cytidine <-> aldehydo-D-ribose + cytosine  (intracellular)

54. MNXR20082_i, EC 3.2.2.7
   H2O + adenosine <-> adenine + aldehydo-D-ribose  (intracellular)

55. MNXR24137_i, EC 3.2.2.27
   uracil + an AP(apurinic or apyrimidinic) site created by glycosylic bond cleavage <-> a DNA with uracil  (intracellular)
   Genes: MetaCyc_GH4Z_42_MONOMER or MetaCyc_GH4Z_153_MONOMER

56. MNXR21191_i, EC 3.2.2.28
   uracil + a DNA containing abasic site <-> a DNA containing a mismatch + H2O  (intracellular)
   Genes: MetaCyc_GH4Z_1197_MONOMER

57. MNXR21192_i, EC 3.2.2.29
   thymine + a DNA containing abasic site <-> a DNA containing a mismatch + H2O  (intracellular)
   Genes: MetaCyc_GH4Z_1197_MONOMER

58. MNXR62085_i, EC 2.4.2.29
   H(+) + queuine + a guanine34 in tRNA <-> guanine + queuosine at position 34 of a tRNA  (intracellular)
   Genes: MetaCyc_GH4Z_1262_MONOMER

59. MNXR49556_i
   an epoxyqueuosine34 in tRNA <-> queuosine at position 34 of a tRNA  (intracellular)

60. MNXR49698_i, EC 2.1.1.-
   S-adenosyl-L-homocysteine + a methylated methyl acceptor <-> S-adenosyl-L-methionine + a demethylated methyl acceptor  (intracellular)

61. S-adenosyl-L-methionine:tRNA 5-methylaminomethyl-2-thiouridine methyltransferase, EC 2.1.1.61
   H(+) + S-adenosyl-L-homocysteine + tRNA containing 5-methylaminomethyl-2-thiouridylate <-> S-adenosyl-L-methionine + a tRNA containing 5-aminomethyl-2-thiouridine  (intracellular)
   Genes: MetaCyc_GH4Z_185_MONOMER
   KEGG R00601

62. MNXR64212_i, EC 2.1.1.35
   H(+) + S-adenosyl-L-homocysteine + a tRNA containing 5-methyluridine54 <-> S-adenosyl-L-methionine + a tRNA uridine54  (intracellular)
   Genes: MetaCyc_GH4Z_707_MONOMER

63. MNXR57540_i, EC 2.1.1.228
   H(+) + S-adenosyl-L-homocysteine + N1-methylguanine37 in tRNA <-> guanine37 in tRNA + S-adenosyl-L-methionine  (intracellular)
   Genes: MetaCyc_GH4Z_35_MONOMER

64. MNXR710_i, EC 2.1.1.163
   H(+) + S-adenosyl-L-homocysteine + menaquinol-8 <-> S-adenosyl-L-methionine + 2-demethylmenaquinol-8  (intracellular)
   Genes: MetaCyc_GH4Z_1181_MONOMER

65. MNXR55224_i, EC 2.5.1.74
   H(+) + 1,4-dihydroxy-2-naphthoate + all-trans-Octaprenyl diphosphate <-> diphosphate(3-) + CO(2) + 2-demethylmenaquinol-8  (intracellular)
   Genes: MetaCyc_GH4Z_735_MONOMER

66. MNXR63219_i
   H(+) + a 2(R)-hydroperoxy fatty acid <-> CO(2) + H2O + fatty aldehyde  (intracellular)

67. MNXR64144_i, EC 1.2.1.-
   H2O + fatty aldehyde + NAD(+) <-> 2 H(+) + NADH(2-) + a 2,3,4-saturated fatty acid  (intracellular)
   Genes: MetaCyc_GH4Z_1363_MONOMER

68. MNXR61858_i, EC 6.2.1.3
   diphosphate(3-) + AMP + a 2,3,4-saturated fatty acyl CoA <-> CoA + ATP + a 2,3,4-saturated fatty acid  (intracellular)
   Genes: MetaCyc_GH4Z_796_MONOMER or MetaCyc_GH4Z_908_MONOMER

69. MNXR22349_i
   NADH(2-) + H2O <-> (6R)-6beta-hydroxy-1,4,5,6-tetrahydronicotinamide adenine dinucleotide  (intracellular)

70. MNXR22348_i
   NADH(2-) + H2O <-> (6S)-6beta-hydroxy-1,4,5,6-tetrahydronicotinamide adenine dinucleotide  (intracellular)

71. MNXR3068_i, EC 1.1.1.286, 1.1.1.41
   D-threo-isocitrate(3-) + NAD(+) <-> NADH(2-) + CO(2) + 2-oxoglutarate  (intracellular)
   Genes: MetaCyc_GH4Z_240_MONOMER

72. 2-Oxoglutarate carboxy-lyase, EC 4.1.1.71
   H(+) + 2-oxoglutarate <-> CO(2) + 4-oxobutanoate  (intracellular)
   Genes: MetaCyc_GH4Z_1405_MONOMER
   KEGG R00272

73. MNXR62640_i, EC 2.5.1.3
   2 H(+) + 2-Methyl-4-amino-5-hydroxymethylpyrimidine diphosphate + 2-(2-carboxy-4-methylthiazol-5-yl)ethyl phosphate <-> diphosphate(3-) + CO(2) + thiamine(1+) monophosphate(2-)  (intracellular)
   Genes: MetaCyc_GH4Z_937_MONOMER

74. MNXR62641_i, EC 2.5.1.3
   2 H(+) + 2-Methyl-4-amino-5-hydroxymethylpyrimidine diphosphate + (R,Z)- 2-(2-carboxy-4-methylthiazol-5(2H)-ylidene)ethyl phosphate <-> diphosphate(3-) + CO(2) + thiamine(1+) monophosphate(2-)  (intracellular)
   Genes: MetaCyc_GH4Z_937_MONOMER

75. MNXR22886_i, EC 4.1.1.72
   H(+) + 3-methyl-2-oxobutanoate <-> CO(2) + isobutyraldehyde  (intracellular)
   Genes: MetaCyc_GH4Z_887_MONOMER

76. MNXR22890_i, EC 1.1.1.1
   H(+) + NADH(2-) + isobutyraldehyde <-> isobutanol + NAD(+)  (intracellular)
   Genes: MetaCyc_GH4Z_86_MONOMER

77. MNXR61938_i, EC 6.5.1.2
   DNA + NAD(+) + (deoxynucleotides)(m) <-> AMP + beta-nicotinamide D-ribonucleotide + (deoxynucleotides)(m)  (intracellular)
   Genes: MetaCyc_GH4Z_476_MONOMER

78. MNXR22324_i, EC 1.1.1.35
   H(+) + NADH(2-) + 3,22-dioxochol-4-en-24-oyl-CoA <-> NAD(+) + 22-hydroxy-3-oxochol-4-en-24-oyl-CoA  (intracellular)
   Genes: MetaCyc_GH4Z_371_MONOMER

79. MNXR21331_i, EC 1.1.1.35
   H(+) + NADH(2-) + 4-hydroxybenzoyl-acetyl-CoA <-> 3-(4-hydroxyphenyl)-3-hydroxy-propionyl-CoA + NAD(+)  (intracellular)
   Genes: MetaCyc_GH4Z_371_MONOMER

80. MNXR62629_i, EC 1.1.1.35
   H(+) + NADH(2-) + 3-oxohexanoyl-CoA <-> (S)-3-hydroxyhexanoyl-CoA + NAD(+)  (intracellular)
   Genes: MetaCyc_GH4Z_371_MONOMER

81. MNXR62610_i, EC 1.1.1.35
   H(+) + NADH(2-) + 3-oxodecanoyl-CoA <-> (S)-3-hydroxydecanoyl-CoA + NAD(+)  (intracellular)
   Genes: MetaCyc_GH4Z_371_MONOMER

82. MNXR22345_i, EC 1.1.1.35
   H(+) + NADH(2-) + 3-[(3aS,4S,5R,7aS)-5-hydroxy-7a-methyl-1-oxo-octahydro-1H-inden-4-yl]-3-oxopropanoyl-CoA <-> NAD(+) + 3-[(3aS,4S,5R,7aS)-5-hydroxy-7a-methyl-1-oxo-octahydro-1H-inden-4-yl]-3-hydroxypropanoyl-CoA  (intracellular)
   Genes: MetaCyc_GH4Z_371_MONOMER

83. MNXR22344_i, EC 4.2.1.-
   H2O + (2E)-3-[(3aS,4S,5R,7aS)-5-hydroxy-7a-methyl-1-oxo-octahydro-1H-inden-4-yl]prop-2-enoyl-CoA <-> 3-[(3aS,4S,5R,7aS)-5-hydroxy-7a-methyl-1-oxo-octahydro-1H-inden-4-yl]-3-hydroxypropanoyl-CoA  (intracellular)

84. MNXR61444_i, EC 1.1.1.211, 1.1.1.35
   H(+) + NADH(2-) + 3-oxo-fatty acyl-CoA(4-) <-> a (3S)-3-hydroxyacyl-CoA + NAD(+)  (intracellular)
   Genes: MetaCyc_GH4Z_371_MONOMER

85. MNXR20333_i, EC 4.2.1.17, 4.2.1.74
   H2O + a trans-2-enoyl-CoA <-> a (3S)-3-hydroxyacyl-CoA  (intracellular)
   Genes: MetaCyc_GH4Z_371_MONOMER

86. MNXR20609_i, EC 5.1.2.3
   a (3R)-3-hydroxyacyl-CoA <-> a (3S)-3-hydroxyacyl-CoA  (intracellular)
   Genes: MetaCyc_GH4Z_371_MONOMER

87. MNXR22320_i, EC 1.1.1.35
   H(+) + NADH(2-) + 3,24-dioxocholest-4-en-26-oyl-CoA <-> NAD(+) + 24-hydroxy-3-oxocholest-4-en-26-oyl-CoA  (intracellular)
   Genes: MetaCyc_GH4Z_371_MONOMER

88. MNXR21100_i, EC 1.1.1.1
   H(+) + NADH(2-) + 3-methoxy-4-hydroxyphenylglycolaldehyde <-> 3-methoxy-4-hydroxyphenylglycol + NAD(+)  (intracellular)
   Genes: MetaCyc_GH4Z_86_MONOMER

89. MNXR22914_i, EC 1.1.1.1
   H(+) + NADH(2-) + 3-methylthiopropanal <-> 3-methylthiopropanol + NAD(+)  (intracellular)
   Genes: MetaCyc_GH4Z_86_MONOMER

90. Secondary_alcohol:NAD+ oxidoreductase, EC 1.1.1.1, 1.1.1.-
   H(+) + NADH(2-) + ketone <-> a secondary alcohol + NAD(+)  (intracellular)
   Genes: MetaCyc_GH4Z_86_MONOMER
   KEGG R00624

91. RXN0-7024
   (-)-ureidoglycolate + NAD(+) <-> oxalurate + NADH(2-) + H(+)  (intracellular)

92. RXN66-478
   phytol + NAD(+) <-> phytenal: C20H38O + NADH(2-) + H(+)  (intracellular)
   Genes: MetaCyc_GH4Z_86_MONOMER

93. 3-Methylbutanol:NAD(P) oxidoreductase, EC 1.1.1.1, 1.1.1.265
   H(+) + NADH(2-) + 3-methylbutanal <-> isoamylol + NAD(+)  (intracellular)
   Genes: MetaCyc_GH4Z_86_MONOMER
   KEGG R05685

94. MNXR22689_i, EC 1.1.1.1
   H(+) + NADH(2-) + 3-indoleglycolaldehyde <-> NAD(+) + indole-3-glycol  (intracellular)
   Genes: MetaCyc_GH4Z_86_MONOMER

95. MNXR22908_i, EC 1.1.1.1
   H(+) + NADH(2-) + 2-methylbutanal <-> 2-methylbutan-1-ol + NAD(+)  (intracellular)
   Genes: MetaCyc_GH4Z_86_MONOMER

96. RXN66-479
   phytenal: C20H38O + NAD(+) + H2O <-> phytenate: C20H37O2 + NADH(2-) + 2 H(+)  (intracellular)
   Genes: MetaCyc_GH4Z_1363_MONOMER

97. MNXR21032_i, EC 1.1.1.1
   H(+) + NADH(2-) + (5-hydroxyindol-3-yl)acetaldehyde <-> NAD(+) + 5-hydroxytryptophol  (intracellular)
   Genes: MetaCyc_GH4Z_86_MONOMER

98. MNXR24001_i, EC 1.2.1.3
   H2O + NAD(+) + 3-dimethylsulfoniopropionaldehyde <-> 2 H(+) + NADH(2-) + S,S-dimethyl-beta-propiothetin  (intracellular)
   Genes: MetaCyc_GH4Z_1363_MONOMER

99. MNXR23982_i
   H2O + dimethyl sulfide + NAD(+) <-> H(+) + NADH(2-) + dimethyl sulfoxide  (intracellular)
   Genes: MetaCyc_GH4Z_52_MONOMER or MetaCyc_GH4Z_54_MONOMER

100. MNXR52032_i, EC 1.8.5.3
   H2O + dimethyl sulfide + a menaquinone <-> a menaquinol + dimethyl sulfoxide  (intracellular)
   Genes: MetaCyc_GH4Z_52_MONOMER or MetaCyc_GH4Z_54_MONOMER

101. MNXR52452_i, EC 1.1.5.4
   a menaquinol + oxaloacetate <-> a menaquinone + (S)-malate  (intracellular)

102. MNXR63934_i, EC 1.3.5.3
   protoporphyrinogen(2-) + 3 a menaquinone <-> 3 a menaquinol + Protoporphyrin  (intracellular)

103. MNXR63898_i, EC 1.12.99.6
   2 H(+) + H2 + a menaquinone <-> 2 H(+) + a menaquinol  (intracellular)
   Genes: MetaCyc_GH4Z_98_MONOMER or MetaCyc_GH4Z_857_MONOMER

104. MNXR52112_i, EC 1.3.5.4
   succinate(2-) + a menaquinone <-> a menaquinol + fumarate(2-)  (intracellular)
   Genes: MetaCyc_GH4Z_155_MONOMER or MetaCyc_GH4Z_176_MONOMER or MetaCyc_GH4Z_866_MONOMER or MetaCyc_GH4Z_1001_MONOMER or MetaCyc_GH4Z_1249_MONOMER or MetaCyc_GH4Z_1346_MONOMER or MetaCyc_GH4Z_1357_MONOMER

105. MNXR64189_i, EC 1.3.5.1
   succinate(2-) + L-glutamine residue <-> an ubiquinol + fumarate(2-)  (intracellular)
   Genes: MetaCyc_GH4Z_155_MONOMER or MetaCyc_GH4Z_176_MONOMER or MetaCyc_GH4Z_620_MONOMER or MetaCyc_GH4Z_621_MONOMER or MetaCyc_GH4Z_866_MONOMER or MetaCyc_GH4Z_1001_MONOMER or MetaCyc_GH4Z_1249_MONOMER or MetaCyc_GH4Z_1346_MONOMER or MetaCyc_GH4Z_1357_MONOMER

106. MNXR62271_i, EC 1.1.5.5
   ethanol + L-glutamine residue <-> an ubiquinol + acetaldehyde  (intracellular)
   Genes: MetaCyc_GH4Z_86_MONOMER

107. MNXR63906_i, EC 1.10.3.-
   4 H(+) + 2 H2O + 2 L-glutamine residue <-> 4 H(+) + 2 an ubiquinol + dioxygen  (intracellular)
   Genes: MetaCyc_GH4Z_1151_MONOMER

108. MNXR62587_i, EC 1.10.3.10, 1.10.3.11
   5 H(+) + 2 H2O + 2 L-glutamine residue <-> 5 H(+) + 2 an ubiquinol + dioxygen  (intracellular)
   Genes: MetaCyc_GH4Z_1151_MONOMER

109. MNXR63948_i, EC 1.3.5.2, 1.3.99.11
   (S)-dihydroorotate + L-glutamine residue <-> an ubiquinol + orotate  (intracellular)
   Genes: MetaCyc_GH4Z_785_MONOMER

110. MNXR63900_i, EC 1.1.5.3
   L-glutamine residue + sn-glycerol 3-phosphate(2-) <-> an ubiquinol + glycerone phosphate  (intracellular)

111. MNXR22215_i
   2 Fe(2+) + 2 dioxygen <-> 2 Fe(3+) + 2 superoxide  (intracellular)

112. MNXR62621_i
   H(+) + Fe(2+) + hydrogen peroxide <-> Fe(3+) + H2O + hydroxyl  (intracellular)

113. MNXR62372_i
   H(+) + 8-oxo-dGTP <-> dGTP(3-) + hydroxyl  (intracellular)

114. MNXR62371_i
   H(+) + 8-oxo-GTP <-> GTP + hydroxyl  (intracellular)

115. MNXR24366_i
   H2O + dGTP(3-) + an oxidized flavodoxin <-> a reduced flavodoxin + GTP  (intracellular)

116. MNXR24365_i
   H2O + dATP + an oxidized flavodoxin <-> ATP + a reduced flavodoxin  (intracellular)

117. MNXR24363_i
   H2O + dCTP(3-) + an oxidized flavodoxin <-> a reduced flavodoxin + CTP(3-)  (intracellular)

118. MNXR24364_i
   H2O + an oxidized flavodoxin + dUTP(3-) <-> UTP (3-) + a reduced flavodoxin  (intracellular)

119. MNXR62120_i
   H2O + 2'-deoxyribonucleoside triphosphate + an oxidized flavodoxin <-> a reduced flavodoxin + ribonucleoside triphosphate  (intracellular)
   Genes: MetaCyc_GH4Z_246_MONOMER

120. MNXR14612_i, EC 2.7.7.48, 2.7.7.6
   diphosphate(3-) + RNA <-> RNA + ribonucleoside triphosphate  (intracellular)
   Genes: MetaCyc_GH4Z_146_MONOMER or MetaCyc_GH4Z_383_MONOMER or MetaCyc_GH4Z_384_MONOMER

121. MNXR17217_i, EC 2.7.7.56, 2.7.7.8
   RNA + ribonucleoside diphosphate <-> RNA + phosphate  (intracellular)
   Genes: MetaCyc_GH4Z_762_MONOMER

122. MNXR36946_i, EC 3.6.1.19
   H2O + ribonucleoside triphosphate <-> H(+) + diphosphate(3-) + a nucleoside monophosphate  (intracellular)
   Genes: MetaCyc_GH4Z_180_MONOMER

123. MNXR36846_i, EC 3.1.11.2
   DNA <-> DNA + a nucleoside monophosphate  (intracellular)
   Genes: MetaCyc_GH4Z_1167_MONOMER

124. MNXR61640_i, EC 3.1.13.5
   a nucleoside monophosphate + polynucleotide <-> a tRNA precursor  (intracellular)
   Genes: MetaCyc_GH4Z_625_MONOMER

125. MNXR38002_i, EC 3.1.13.5
   a tRNA precursor with a short 3' extension <-> an uncharged tRNA + a nucleoside monophosphate  (intracellular)
   Genes: MetaCyc_GH4Z_625_MONOMER

126. MNXR38000_i, EC 2.7.7.56
   ribonucleoside diphosphate + an uncharged tRNA <-> a tRNA precursor with a short 3' extension + phosphate  (intracellular)

127. MNXR19665_i, EC 3.1.26.5
   a tRNA precursor with a 5' extension and a short 3' extension <-> a single-stranded RNA + a tRNA precursor with a short 3' extension  (intracellular)
   Genes: MetaCyc_GH4Z_1421_MONOMER

128. MNXR19663_i, EC 3.1.26.3
   RNase III mRNA processing substrate <-> RNase III processing product mRNA + 2 a single-stranded RNA  (intracellular)
   Genes: MetaCyc_GH4Z_570_MONOMER

129. MNXR24308_i, EC 3.1.26.5
   a tRNA precursor with a 5' extension <-> a single-stranded RNA + an uncharged tRNA  (intracellular)

130. MNXR38001_i, EC 3.1.13.5
   a tRNA precursor with a 5' extension and a short 3' extension <-> a tRNA precursor with a 5' extension + a nucleoside monophosphate  (intracellular)
   Genes: MetaCyc_GH4Z_625_MONOMER

131. MNXR37999_i, EC 2.7.7.56
   ribonucleoside diphosphate + a tRNA precursor with a 5' extension <-> a tRNA precursor with a 5' extension and a short 3' extension + phosphate  (intracellular)

132. MNXR24313_i, EC 3.1.26.12
   a polycistronic tRNA precursor <-> a tRNA precursor with a 5' extension and a short 3' extension + a polycistronic tRNA precursor  (intracellular)

133. MNXR37998_i, EC 3.1.13.1
   a tRNA precursor with a 5' extension and a long 3' trailer <-> a tRNA precursor with a 5' extension and a short 3' extension + a nucleoside monophosphate  (intracellular)
   Genes: MetaCyc_GH4Z_762_MONOMER

134. MNXR61655_i, EC 3.1.26.4
   H2O + a RNA-DNA hybrid <-> DNA + a nucleoside monophosphate  (intracellular)
   Genes: MetaCyc_GH4Z_703_MONOMER

135. MNXR37948_i, EC 3.1.11.-
   DNA <-> a nucleoside monophosphate  (intracellular)
   Genes: MetaCyc_GH4Z_633_MONOMER

136. MNXR61637_i, EC 3.1.11.6
   H2O + single-stranded DNA <-> a single-stranded oligodeoxyribonucleotide + a nucleoside monophosphate  (intracellular)
   Genes: MetaCyc_GH4Z_528_MONOMER or MetaCyc_GH4Z_627_MONOMER or MetaCyc_GH4Z_628_MONOMER

137. MNXR37944_i, EC 3.1.13.1
   a tRNA precursor with a 5' extension and a long 3' trailer <-> a tRNA precursor with a 5' extension + a nucleoside monophosphate  (intracellular)

138. MNXR61738_i, EC 3.2.2.21
   DNA + an alkylated nucleobase <-> an alkylated DNA + H2O  (intracellular)
   Genes: MetaCyc_GH4Z_1050_MONOMER

139. MNXR36856_i, EC 3.1.21.3
   ATP + DNA <-> ADP + a double stranded DNA with 5'-terminal phosphate + phosphate  (intracellular)
   Genes: MetaCyc_GH4Z_318_MONOMER

140. Deoxynucleoside triphosphate:DNA deoxynucleotidyltransferase, EC 2.7.7.31, 2.7.7.49, 2.7.7.7
   2'-deoxyribonucleoside triphosphate + DNA <-> diphosphate(3-) + DNA  (intracellular)
   Genes: MetaCyc_GH4Z_2_MONOMER or MetaCyc_GH4Z_633_MONOMER or MetaCyc_GH4Z_777_MONOMER or MetaCyc_GH4Z_825_MONOMER or MetaCyc_GH4Z_1205_MONOMER
   KEGG R00379

141. diphosphate phosphohydrolase, EC 3.6.1.1
   H(+) + 2 phosphate <-> diphosphate(3-) + H2O  (intracellular)
   Genes: MetaCyc_GH4Z_1013_MONOMER
   KEGG R00004

142. MNXR64146_i, EC 6.2.1.-
   diphosphate(3-) + AMP + a (R)-2-hydroxy straight chain 2,3,4-saturated fatty acyl CoA <-> CoA + ATP + a (R)-2-hydroxy straight chain 2,3,4-saturated fatty acid  (intracellular)

143. MNXR62077_i, EC 6.2.1.17
   diphosphate(3-) + AMP + propanoyl-CoA <-> CoA + ATP + propionate  (intracellular)
   Genes: MetaCyc_GH4Z_796_MONOMER

144. MNXR9544_i, EC 4.1.99.18
   diphosphate(3-) + precursor Z <-> GTP  (intracellular)
   Genes: MetaCyc_GH4Z_390_MONOMER

145. MNXR22988_i, EC 6.2.1.3
   diphosphate(3-) + AMP + acyl-CoA <-> CoA + ATP + oleate  (intracellular)
   Genes: MetaCyc_GH4Z_796_MONOMER or MetaCyc_GH4Z_908_MONOMER

146. MNXR2010_i, EC 6.2.1.3
   diphosphate(3-) + AMP + oleoyl-CoA(4-) <-> CoA + ATP + oleate  (intracellular)
   Genes: MetaCyc_GH4Z_796_MONOMER

147. MNXR36854_i, EC 3.1.2.14
   H2O + an oleoyl-[acp] <-> oleate + holo-[acyl-carrier protein]  (intracellular)

148. MNXR47463_i, EC 2.3.1.41
   CO(2) + an acetoacetyl-[acp] + holo-[acyl-carrier protein] <-> acetyl-[acyl-carrier protein] + a malonyl-[acp]  (intracellular)
   Genes: MetaCyc_GH4Z_1115_MONOMER or MetaCyc_GH4Z_1121_MONOMER